# RNA degradation - Nitratidesulfovibrio vulgaris RCH1
KEGG pathway dvg03018
Organism: Nitratidesulfovibrio vulgaris RCH1 (Prokaryotes > Bacteria > Thermodesulfobacteriota > Nitratidesulfovibrio)
Genes are placed on KEGG's reference pathway by orthology. The organism may not use every step.
Class: Genetic Information Processing > Folding, sorting and degradation

Genes:
Deval_2823: ribonuclease, Rne/Rng family [K08300; EC 3.1.26.12]
Deval_0292: enolase [K01689; EC 4.2.1.11]
Deval_0461: polyribonucleotide nucleotidyltransferase [K00962; EC 2.7.7.8]
Deval_1332: DEAD/DEAH box helicase domain protein [K11927; EC 5.6.2.7]
Deval_2276: ribonuclease R [K12573; EC 3.1.13.1]
Deval_3059: DEAD/DEAH box helicase domain protein [K05592; EC 5.6.2.7]
Deval_2852: DEAD/DEAH box helicase domain protein [K05592; EC 5.6.2.7]
Deval_1723: transcription termination factor Rho [K03628]
Deval_2462: metal dependent phosphohydrolase [K18682; EC 3.1.-.-]
Deval_1594: RNA-metabolising metallo-beta-lactamase [K12574; EC 3.1.-.-]
Deval_0807: RNA-metabolising metallo-beta-lactamase [K12574; EC 3.1.-.-]
Deval_1913: phosphofructokinase [K00850; EC 2.7.1.11]
Deval_0745: chaperone protein DnaK [K04043]
Deval_1338: chaperonin GroEL [K04077; EC 5.6.1.7]
Deval_2682: metal dependent phosphohydrolase [K00970; EC 2.7.7.19]
